One subsystem of 129958.0 (lanl/friendlyNets), a genome-scale metabolic model of Carboxydothermus hydrogenoformans: 82 reactions and 77 genes.
The model file names no subsystems; reactions are grouped by the subsystem or pathway that their identifiers have in BiGG, VMH, KEGG or MetaCyc, so a group may be only a fragment of its pathway.

1. Transport of dicarboxylates, extracellular, EC 2.A.56.-.-
   H+ [extracellular space] + Fumarate [extracellular space] ⇌ Fumarate [cytosol] + H+ [cytosol]
   Genes: ABB15668.1 or ABB13707.1

2. hydrogenase (ubiquinone-8: 2 protons) (periplasm), EC 1.18.99.1
   H2 [cytosol] + Ubiquinone-8 [cytosol] + 2 H+ [cytosol] → Ubiquinol-8 [cytosol] + 2 H+ [extracellular space]
   Genes: ABB15482.1

3. Transport of succinate, extracellular, EC 2.A.56.-.-
   Succinate [extracellular space] + H+ [extracellular space] ⇌ Succinate [cytosol] + H+ [cytosol]
   Genes: ABB15668.1 or ABB13707.1

4. L-methionine R-oxide transport via ABC system
   L-methionine R-oxide [extracellular space] + H2O [cytosol] + ATP [cytosol] → L-methionine R-oxide [cytosol] + ADP [cytosol] + Phosphate [cytosol] + H+ [cytosol]
   Genes: ABB15635.1 and ABB14199.1

5. Lead (Pb+2) ABC transporter
   Pb [cytosol] + H2O [cytosol] + ATP [cytosol] → Pb [extracellular space] + ADP [cytosol] + Phosphate [cytosol] + H+ [cytosol]
   Genes: ABB15871.1

6. phosphate ABC transporter permease protein
   PPi [cytosol] + H+ [cytosol] → PPi [extracellular space] + H+ [extracellular space]
   Genes: ABB14047.1

7. Na+/Proline-L symporter
   L-Proline [extracellular space] + Na+ [extracellular space] ⇌ L-Proline [cytosol] + Na+ [cytosol]
   Genes: ABB16203.1

8. Cadmium-translocating P-type ATPase, EC 3.6.3.3, 3.6.3.46, 3.A.3.-.-
   Cd2+ [cytosol] + H2O [cytosol] + ATP [cytosol] → Cd2+ [extracellular space] + ADP [cytosol] + Phosphate [cytosol] + H+ [cytosol]
   Genes: ABB15871.1

9. Cob(1)alamin transport via ABC system (periplasm), EC 3.6.3.33
   Cbl [extracellular space] + H2O [cytosol] + ATP [cytosol] → Cbl [cytosol] + ADP [cytosol] + Phosphate [cytosol] + H+ [cytosol]
   Genes: ABB15949.1 or ABB14792.1 or ABB14255.1

10. nonpolar-amino-acid-transporting ATPase, EC 3.6.3.22
   L-Leucine [extracellular space] + H2O [cytosol] + ATP [cytosol] → L-Leucine [cytosol] + ADP [cytosol] + Phosphate [cytosol] + H+ [cytosol]
   Genes: ABB15475.1 or ABB14521.1 or ABB15872.1 or ABB14771.1 or ABB14005.1

11. chromate transport out via proton antiport, EC 2.A.51.-.-
   chromate [cytosol] + H+ [extracellular space] ⇌ chromate [extracellular space] + H+ [cytosol]
   Genes: ABB15786.1

12. oligopeptide-transporting ATPase, EC 3.6.3.23, 3.A.1.5.-
   Cys-Gly [extracellular space] + H2O [cytosol] + ATP [cytosol] → Cys-Gly [cytosol] + ADP [cytosol] + Phosphate [cytosol] + H+ [cytosol]
   Genes: ABB15240.1 or ABB15821.1 or ABB15791.1

13. Ammonia transport via diffusion
   NH3 [extracellular space] ⇌ NH3 [cytosol]
   Genes: ABB15992.1

14. phosphate-transporting ATPase, EC 3.6.3.27, 3.A.1.7.-, 7.3.2.1
   Phosphate [extracellular space] + H2O [cytosol] + ATP [cytosol] → ADP [cytosol] + 2 Phosphate [cytosol] + H+ [cytosol]
   Genes: ABB15333.1 or ABB14216.1 or ABB14366.1 or ABB14287.1 or ABB15972.1 or ABB14097.1 or ABB16020.1 or ABB15073.1 or ABB14119.1

15. nonpolar-amino-acid-transporting ATPase, EC 3.6.3.22
   L-Methionine [extracellular space] + H2O [cytosol] + ATP [cytosol] → L-Methionine [cytosol] + ADP [cytosol] + Phosphate [cytosol] + H+ [cytosol]
   Genes: (ABB15635.1 and ABB14199.1) or ABB15091.1

16. cytochrome oxidase bo3 (ubiquinol-8: 2.5 protons)
   0.5 O2 [cytosol] + 2.5 H+ [cytosol] + Ubiquinol-8 [cytosol] → H2O [cytosol] + 2.5 H+ [extracellular space] + Ubiquinone-8 [cytosol]
   Genes: ABB14616.1 and ABB15482.1

17. zinc transport via ABC system, EC 3.A.1.15.-, 7.2.2.s
   Zn2+ [extracellular space] + H2O [cytosol] + ATP [cytosol] → Zn2+ [cytosol] + ADP [cytosol] + Phosphate [cytosol] + H+ [cytosol]
   Genes: ABB14392.1 or ABB16211.1

18. 2-dehydro-3-deoxy-D-gluconate transport via proton symport, reversible
   2-keto-3-deoxygluconate [extracellular space] + H+ [extracellular space] ⇌ 2-keto-3-deoxygluconate [cytosol] + H+ [cytosol]
   Genes: ABB14994.1

19. D-methionine transport via ABC system, EC 7.4.2.j
   D-Methionine [extracellular space] + H2O [cytosol] + ATP [cytosol] → D-Methionine [cytosol] + ADP [cytosol] + Phosphate [cytosol] + H+ [cytosol]
   Genes: ABB15635.1 and ABB14199.1

20. Gly-Cys ABC transporters, EC 3.A.1.5.-
   Gly-Cys [extracellular space] + H2O [cytosol] + ATP [cytosol] → ADP [cytosol] + Phosphate [cytosol] + H+ [cytosol] + Gly-Cys [cytosol]
   Genes: ABB14633.1 or ABB15287.1 or ABB14832.1 or ABB15059.1

21. NADH dehydrogenase (ubiquinone-8 & 3.5 protons), EC 1.6.5.3
   NADH [cytosol] + 4.5 H+ [cytosol] + Ubiquinone-8 [cytosol] ⇌ NAD [cytosol] + 3.5 H+ [extracellular space] + Ubiquinol-8 [cytosol]
   Genes: ABB14393.1 and ABB14830.1 and ABB13790.1 and ABB15886.1 and ABB13710.1 and ABB14972.1 and ABB13985.1 and ABB15641.1 and ABB14198.1 and ABB14704.1 and ABB15054.1

22. allantoin transport in via proton symport
   Allantoin [extracellular space] + H+ [extracellular space] ⇌ H+ [cytosol] + Allantoin [cytosol]
   Genes: ABB16027.1

23. Heme transport via ABC system
   Heme [extracellular space] + H2O [cytosol] + ATP [cytosol] → Heme [cytosol] + ADP [cytosol] + Phosphate [cytosol] + H+ [cytosol]
   Genes: ABB15318.1 or ABB14316.1 or ABB15911.1

24. cytosine transport in via proton symport
   Cytosine [extracellular space] + H+ [extracellular space] ⇌ Cytosine [cytosol] + H+ [cytosol]
   Genes: ABB16027.1

25. Na+/malate symporter
   L-Malate [extracellular space] + Na+ [extracellular space] ⇌ L-Malate [cytosol] + Na+ [cytosol]
   Genes: ABB14330.1

26. Maltose permease MAL31, EC 2.A.56.-.-
   H+ [extracellular space] + L-Malate [extracellular space] ⇌ H+ [cytosol] + L-Malate [cytosol]
   Genes: ABB14330.1

27. Thiamine transporter
   Thiamin [extracellular space] + H+ [extracellular space] ⇌ Thiamin [cytosol] + H+ [cytosol]
   Genes: ABB16027.1

28. L-lactate reversible transport via proton symport
   L-Lactate [extracellular space] + H+ [extracellular space] ⇌ L-Lactate [cytosol] + H+ [cytosol]
   Genes: ABB15591.1

29. Inorganic phosphate transporter, EC 2.A.20.-.-
   Phosphate [cytosol] + H+ [cytosol] → Phosphate [extracellular space] + H+ [extracellular space]
   Genes: ABB14047.1

30. Proton sodium antiport
   H+ [cytosol] + Na+ [extracellular space] ⇌ H+ [extracellular space] + Na+ [cytosol]
   Genes: (ABB15837.1 and ABB15087.1) or ABB15087.1

31. Nitrate reductase (Menaquinol-8) (periplasm)
   Nitrate [cytosol] + 2 H+ [cytosol] + Menaquinol 8 [cytosol] ⇌ H2O [cytosol] + 2 H+ [extracellular space] + Nitrite [cytosol] + Menaquinone 8 [cytosol]
   Genes: ABB14997.1

32. Nitrate reductase cytochrome-c type (2 protons translocated)
   Cytochrome-C-red [cytosol] + 3 H+ [extracellular space] + Nitrate [cytosol] ⇌ Cytochrome-C-ox [cytosol] + H2O [cytosol] + Nitrite [cytosol]
   Genes: ABB14997.1

33. manganese transport in via proton symport, EC 2.A.55.-.-
   Mn2+ [extracellular space] + H+ [extracellular space] → Mn2+ [cytosol] + H+ [cytosol]
   Genes: ABB14924.1 or ABB15257.1

34. Nitrate reductase (Ubiquinol-8) (periplasm), EC 1.7.99.4
   2 H+ [cytosol] + Nitrate [cytosol] + Ubiquinol-8 [cytosol] → H2O [cytosol] + 2 H+ [extracellular space] + Nitrite [cytosol] + Ubiquinone-8 [cytosol]
   Genes: ABB14997.1

35. L-methionine S-oxide transport via ABC system
   L-Methionine S-oxide [extracellular space] + H2O [cytosol] + ATP [cytosol] → L-Methionine S-oxide [cytosol] + ADP [cytosol] + Phosphate [cytosol] + H+ [cytosol]
   Genes: ABB15635.1 and ABB14199.1

36. Transport of a-ketoglutarate, extracellular, EC 2.A.1.6.-
   2-Oxoglutarate [extracellular space] + H+ [extracellular space] ⇌ 2-Oxoglutarate [cytosol] + H+ [cytosol]
   Genes: ABB14330.1

37. Mercury (Hg+2) ABC transporter (periplasm)
   Hg2+ [cytosol] + H2O [cytosol] + ATP [cytosol] → Hg2+ [extracellular space] + ADP [cytosol] + Phosphate [cytosol] + H+ [cytosol]
   Genes: ABB15871.1

38. cytochrome oxidase bd (menaquinol-8: 2 protons) (periplasm)
   0.5 O2 [cytosol] + 2 H+ [cytosol] + Menaquinol 8 [cytosol] → H2O [cytosol] + 2 H+ [extracellular space] + Menaquinone 8 [cytosol]
   Genes: ABB14616.1 or ABB15482.1

39. nonpolar-amino-acid-transporting ATPase, EC 3.6.3.22
   L-Isoleucine [extracellular space] + H2O [cytosol] + ATP [cytosol] → ADP [cytosol] + Phosphate [cytosol] + H+ [cytosol] + L-Isoleucine [cytosol]
   Genes: ABB14521.1 or ABB15872.1 or ABB14771.1 or ABB14005.1 or ABB15475.1

40. Vitamin ABC transport
   Vitamin B12 [extracellular space] + H2O [cytosol] + ATP [cytosol] → Vitamin B12 [cytosol] + ADP [cytosol] + Phosphate [cytosol] + H+ [cytosol]
   Genes: ABB15949.1 or ABB14792.1 or ABB14255.1

41. Uracil permease, EC 2.A.40.-.-
   Uracil [extracellular space] + H+ [extracellular space] ⇌ H+ [cytosol] + Uracil [cytosol]
   Genes: ABB16027.1 or ABB16248.1 or ABB16248.1

42. ATP phosphohydrolase (polar-amino-acid-importing), EC 3.6.3.21, 7.4.2.1
   L-Glutamine [extracellular space] + H2O [cytosol] + ATP [cytosol] → ADP [cytosol] + Phosphate [cytosol] + L-Glutamine [cytosol] + H+ [cytosol]
   Genes: ABB15758.1 or ABB14573.1 or ABB15190.1

43. nonpolar-amino-acid-transporting ATPase, EC 3.6.3.22
   L-Valine [extracellular space] + H2O [cytosol] + ATP [cytosol] → ADP [cytosol] + Phosphate [cytosol] + H+ [cytosol] + L-Valine [cytosol]
   Genes: ABB14521.1 or ABB15872.1 or ABB14771.1 or ABB14005.1 or ABB15475.1

44. Potassium uptake, EC 1.A.1.-.-
   K+ [extracellular space] ⇌ K+ [cytosol]
   Genes: ABB16217.1

45. Adenosylcobalamin transport via ABC system (periplasm), EC 3.6.3.33
   Calomide [extracellular space] + H2O [cytosol] + ATP [cytosol] → ADP [cytosol] + Phosphate [cytosol] + H+ [cytosol] + Calomide [cytosol]
   Genes: ABB15949.1 or ABB14792.1 or ABB14255.1

46. D-alanyl-D-alanine (DalaDala) transport via ABC system (periplasm), EC 3.6.3.23
   Ala-Ala [extracellular space] + H2O [cytosol] + ATP [cytosol] → ADP [cytosol] + Phosphate [cytosol] + H+ [cytosol] + Ala-Ala [cytosol]
   Genes: ABB15240.1 or ABB15821.1 or ABB15791.1

47. H2Ot5
   H2O [cytosol] → H2O [extracellular space]

48. ATP phosphohydrolase (ferric-ion-transporting), EC 3.6.3.30, 7.2.2.e
   fe3 [extracellular space] + H2O [cytosol] + ATP [cytosol] → ADP [cytosol] + Phosphate [cytosol] + H+ [cytosol] + fe3 [cytosol]

49. O2 transport via diffusion
   O2 [extracellular space] ⇌ O2 [cytosol]

50. CO2 transporter via diffusion
   CO2 [extracellular space] ⇌ CO2 [cytosol]

51. AMP transport in/out via proton symport
   AMP [extracellular space] + H+ [extracellular space] → AMP [cytosol] + H+ [cytosol]

52. Glycogen transport via proton symport
   H+ [extracellular space] + Glycogen [extracellular space] → Glycogen [cytosol] + H+ [cytosol]

53. calcium transport in/out via proton antiporter, EC 2.A.19.-.-
   Ca2+ [extracellular space] + H+ [cytosol] → Ca2+ [cytosol] + H+ [extracellular space]

54. Transport of 7,8-diaminononanoate, extracellular
   7-8-Diaminononanoate [cytosol] + H+ [cytosol] → H+ [extracellular space] + 7-8-Diaminononanoate [extracellular space]

55. S-adenosylmethionine permease SAM3
   S-Adenosyl-L-methionine [extracellular space] + H+ [extracellular space] → S-Adenosyl-L-methionine [cytosol] + H+ [cytosol]

56. Dephospho-CoA transporter
   2 H+ [extracellular space] + Dephospho-CoA [extracellular space] → 2 H+ [cytosol] + Dephospho-CoA [cytosol]

57. riboflavin transport in via proton symport
   H+ [extracellular space] + Riboflavin [extracellular space] → H+ [cytosol] + Riboflavin [cytosol]

58. L-lysine transport in via proton symport (periplasm)
   L-Lysine [extracellular space] + H+ [extracellular space] → L-Lysine [cytosol] + H+ [cytosol]

59. NADP transporter
   NADP [extracellular space] → NADP [cytosol]

60. Transport of 8-amino-7-oxononanoate, extracellular
   H+ [extracellular space] + 8-Amino-7-oxononanoate [extracellular space] → H+ [cytosol] + 8-Amino-7-oxononanoate [cytosol]

61. Hypoxanthine ion-coupled transport
   H+ [extracellular space] + HYXN [extracellular space] → H+ [cytosol] + HYXN [cytosol]

62. folate transport via proton simport
   H+ [extracellular space] + Folate [extracellular space] → H+ [cytosol] + Folate [cytosol]

63. GMP transport via proton symport
   H+ [extracellular space] + GMP [extracellular space] → H+ [cytosol] + GMP [cytosol]

64. 1,2 diacylglycerol transport via flipping (periplasm to cytoplasm, n-C18:0)
   1,2-Diacyl-sn-glycerol dioctadecanoyl [extracellular space] → 1,2-Diacyl-sn-glycerol dioctadecanoyl [cytosol]

65. Reduced glutathione via ABC system (periplasm), EC 7.4.2.i
   H2O [cytosol] + ATP [cytosol] + GSH [extracellular space] → ADP [cytosol] + Phosphate [cytosol] + GSH [cytosol] + H+ [cytosol]

66. Chloride/proton antiport
   H+ [cytosol] + 2 Cl- [extracellular space] → H+ [extracellular space] + 2 Cl- [cytosol]

67. TRANS-RXNBWI-115525
   H+ [cytosol] + fe3 [extracellular space] → H+ [extracellular space] + fe3 [cytosol]

68. Transport of Fe2+
   H+ [extracellular space] + Fe2+ [extracellular space] → H+ [cytosol] + Fe2+ [cytosol]

69. Copper transport via ABC system
   Cu2+ [extracellular space] + H2O [cytosol] + ATP [cytosol] → Cu2+ [cytosol] + ADP [cytosol] + Phosphate [cytosol] + H+ [cytosol]
   Genes: ABB15871.1

70. Copper-transporting ATPase, EC 3.6.3.-, 3.6.3.4, 3.A.3.-.-
   H2O [cytosol] + ATP [cytosol] + Cu2+ [cytosol] → ADP [cytosol] + Phosphate [cytosol] + Cu2+ [extracellular space] + H+ [cytosol]
   Genes: ABB15871.1

71. formate dehydrogenase (quinone-8: 2 protons), EC 1.2.2.1
   Formate [cytosol] + 3 H+ [cytosol] + Ubiquinone-8 [cytosol] → CO2 [cytosol] + 2 H+ [extracellular space] + Ubiquinol-8 [cytosol]
   Genes: ABB15410.1 and ABB13651.1 and ABB14406.1

72. formate transport in via proton symport
   Formate [extracellular space] + H+ [extracellular space] ⇌ Formate [cytosol] + H+ [cytosol]
   Genes: ABB14461.1

73. TRANS-RXN-213.ce
   Oxalate [extracellular space] + Formate [cytosol] ⇌ Oxalate [cytosol] + Formate [extracellular space]
   Genes: ABB15233.1

74. Cobalt-ABC transport
   Co2+ [extracellular space] + H2O [cytosol] + ATP [cytosol] → ADP [cytosol] + Phosphate [cytosol] + H+ [cytosol] + Co2+ [cytosol]
   Genes: ABB15893.1 or ABB15185.1 or ABB14579.1 or ABB13685.1

75. cobalt (Co+2) transport via diffusion (extracellular to periplasm)
   Co2+ [cytosol] ⇌ Co2+ [extracellular space]
   Genes: ABB15048.1

76. magnesium transport in/out via permease (no H+), EC 1.A.35.-.-
   Mg [cytosol] ⇌ Mg [extracellular space]
   Genes: ABB15048.1

77. Mg2+-importing ATPase, EC 3.6.3.2, 7.2.2.m
   H2O [cytosol] + ATP [cytosol] + Mg [extracellular space] → ADP [cytosol] + Phosphate [cytosol] + H+ [cytosol] + Mg [cytosol]

78. magnesium (Mg+2) transport in/out via proton antiport (periplasm)
   2 H+ [cytosol] + Mg [extracellular space] → 2 H+ [extracellular space] + Mg [cytosol]

79. Biotin ABC transporter
   BIOT [extracellular space] + H2O [cytosol] + ATP [cytosol] → ADP [cytosol] + Phosphate [cytosol] + H+ [cytosol] + BIOT [cytosol]
   Genes: ABB15488.1

80. Biotin uptake
   H+ [cytosol] + BIOT [cytosol] → H+ [extracellular space] + BIOT [extracellular space]

81. cytochrome-aa oxidase (2 protons translocated)
   cytochrome-aa-red [cytosol] + 0.5 O2 [cytosol] + 4 H+ [cytosol] → cytochrome-aa-ox [cytosol] + H2O [cytosol] + 2 H+ [extracellular space]

82. cytochrome-aa reductase (menaquinol: 2 protons)
   Menaquinol 8 [cytosol] + cytochrome-aa-ox [cytosol] → 2 H+ [extracellular space] + Menaquinone 8 [cytosol] + cytochrome-aa-red [cytosol]

Genes: ABB15668.1, ABB13707.1, ABB15482.1, ABB15635.1, ABB14199.1, ABB15871.1, ABB14047.1, ABB16203.1, ABB15949.1, ABB14792.1, ABB14255.1, ABB15475.1, ABB14521.1, ABB15872.1, ABB14771.1, ABB14005.1, ABB15786.1, ABB15240.1, ABB15821.1, ABB15791.1, ABB15992.1, ABB15333.1, ABB14216.1, ABB14366.1, ABB14287.1, ABB15972.1, ABB14097.1, ABB16020.1, ABB15073.1, ABB14119.1, ABB15091.1, ABB14616.1, ABB14392.1, ABB16211.1, ABB14994.1, ABB15410.1, ABB13651.1, ABB14406.1, ABB14633.1, ABB15287.1, ABB14832.1, ABB15059.1, ABB14393.1, ABB14830.1, ABB13790.1, ABB15886.1, ABB13710.1, ABB14972.1, ABB13985.1, ABB15641.1, ABB14198.1, ABB14704.1, ABB15054.1, ABB16027.1, ABB15318.1, ABB14316.1, ABB15911.1, ABB14330.1, ABB15591.1, ABB14461.1, ABB15837.1, ABB15087.1, ABB15893.1, ABB15185.1, ABB14579.1, ABB13685.1, ABB14997.1, ABB14924.1, ABB15257.1, ABB15048.1, ABB15488.1, ABB16248.1, ABB15758.1, ABB14573.1, ABB15190.1, ABB16217.1, ABB15233.1

Subsystem: Transport